Shewanella_woodyi_ATCC_51908_SEED_model (yw595/SEED): Methylcitrate cycle
Organism: Shewanella woodyi ATCC 51908
6 reactions and 5 genes.

reaction | equation | compartment | EC | gene rule | PMID
(2S,3R)-3-Hydroxybutane-1,2,3-tricarboxylate hydro-lyase | Methylisocitrate <-> H2O + cis-2-Methylaconitate | cytosol | 4.2.1.99 | peg.295 | -
2-Hydroxybutane-1,2,3-tricarboxylate hydro-lyase | 2-Methylcitrate <-> H2O + cis-2-Methylaconitate | cytosol | 4.2.1.79 | peg.2568 | -
Propanoate:CoA ligase (AMP-forming) | PPi + Propionyladenylate -> ATP + H+ + Propionate | cytosol | 6.2.1.1 | peg.2798 | -
(2S,3R)-3-Hydroxybutane-1,2,3-tricarboxylate pyruvate-lyase | Methylisocitrate <-> Pyruvate + Succinate | cytosol | 4.1.3.30 | peg.2570 | -
Propinol adenylate:CoA ligase (AMP-forming) | CoA + Propionyladenylate -> AMP + Propionyl-CoA | cytosol | 6.2.1.1 | peg.2798 | -
2-Methylcitrate oxaloacetate-lyase | H2O + Oxaloacetate + Propionyl-CoA -> CoA + H+ + 2-Methylcitrate | cytosol | 4.1.3.31 | peg.2569 | -